Synthesis and degradation of ketone bodies in Desulfitobacterium dichloroeliminans (strain LMG P-21439 / DCA1)
Subsystem of Path2Models BMID000000142243, a genome-scale metabolic model of Desulfitobacterium dichloroeliminans (strain LMG P-21439 / DCA1). It holds 1 reaction and 4 genes.
The model assigns no subsystems; reactions are grouped by the KEGG pathway of their KEGG reaction, so a group may be only a fragment of its pathway. Arrows are two-way because the pipeline did not curate directions.

1. Acetyl-CoA:acetyl-CoA C-acetyltransferase (MNXR341_i), EC 2.3.1.16, 2.3.1.9
   CoA + acetoacetyl-CoA(4-) <-> 2 acetyl-CoA(4-)  (intracellular)
   Genes: Desdi_1975 or Desdi_2706 or Desdi_2710 or Desdi_3432

Genes: Desdi_1975, Desdi_2706, Desdi_2710, Desdi_3432